ecModel_batch (SysBioChalmers/EnzymeConstrained_humanModels), a genome-scale metabolic model of Homo sapiens: subsystems with one or two reactions

- 10 CoA + 10 H2O + 10 NAD+ + 10 O2 + tricosanoyl-CoA => 10 acetyl-CoA + 10 H+ + 10 H2O2 + 10 NADH + propanoyl-CoA in the peroxisome. HMR 3056, no gene assigned.
Subsystem: Beta oxidation of odd-chain fatty acids (peroxisomal)

- H+ [cytosol] + lipoic acid [cytosol] + NADH [cytosol] + 8.1699e-07 prot_P09622 [extracellular] => dihydrolipoate [cytosol] + NAD+ [cytosol]. (No1), encoded by DLD.
- dihydrolipoate [cytosol] + NAD+ [cytosol] + 4.8393e-07 prot_P09622 [extracellular] => H+ [cytosol] + lipoic acid [cytosol] + NADH [cytosol]. (reversible) (No1), encoded by DLD.
Subsystem: Lipoic acid metabolism

- cortisol [cytosol] + NADP+ [cytosol] + 0.001462 prot_P28845 [extracellular] => cortisone [cytosol] + H+ [cytosol] + NADPH [cytosol]. (No1), encoded by HSD11B1.
Subsystem: Glucocorticoid biosynthesis

- 3 O2 [mitochondria] + 2 protoporphyrinogen IX [mitochondria] + 0.011111 prot_P50336 [extracellular] => 6 H2O [mitochondria] + 2 protoporphyrin [mitochondria]. Protoporphyrinogen Oxidase, Mitochondrial (No1), encoded by PPOX.
- Fe2+ [mitochondria] + protoporphyrin [mitochondria] + 0.0027778 prot_P22830 [extracellular] => 2 H+ [mitochondria] + heme [mitochondria]. Ferrochelatase, Mitochondrial (No1), encoded by FECH.
Subsystem: Heme synthesis

- AKG [mitochondria] + phenylalanine [mitochondria] + 6.3131e-07 prot_P00505 [extracellular] => glutamate [mitochondria] + phenylpyruvate [mitochondria]. Phenylalanine Transaminase, Mitochondrial (No1), encoded by GOT2.
- glutamate [mitochondria] + phenylpyruvate [mitochondria] + 2.5253e-06 prot_P00505 [extracellular] => AKG [mitochondria] + phenylalanine [mitochondria]. Phenylalanine Transaminase, Mitochondrial (reversible) (No1), encoded by GOT2.
Subsystem: Phenylalanine metabolism

- FAD + H2O + 4.2735e-07 prot_P22413 => AMP + 2 H+ + FMN in the extracellular. FAD Diphosphatase (No1), encoded by ENPP1.
Subsystem: Vitamin B2 metabolism

- ATP [cytosol] + cysteine [cytosol] + D-4-phosphopantothenate [cytosol] + 0.00049603 prot_Q9HAB8 [extracellular] => (R)-4-phosphopantothenoyl-cysteine [cytosol] + AMP [cytosol] + H+ [cytosol] + PPi [cytosol]. Phosphopantothenate-Cysteine Ligase (No1), encoded by PPCS.
Subsystem: CoA synthesis